One subsystem of model_modified (SysBioChalmers/EnzymeConstrained_humanModels), a genome-scale metabolic model of Homo sapiens: 30 reactions and 6 genes.

- acetyl-[ACP] + malonyl-[ACP] → [ACP] + acetoacetyl-[ACP] + CO2 in the cytosol. HMR_2152 (EC 2.3.1.85, 2.3.1.179), encoded by OXSM or FASN. PMID 11750882, 4452359, 6137188, 7567999, 7834997, 8962082.
- acetoacetyl-[ACP] + H+ + NADPH → (R)-3-hydroxybutanoyl-[ACP] + NADP+ in the cytosol. HMR_2153 (EC 2.3.1.85, 2.3.1.86, 1.1.1.100), encoded by FASN. PMID 11750882, 4452359, 6137188, 7567999, 7834997, 8962082.
- (R)-3-hydroxybutanoyl-[ACP] → but-2-enoyl-[ACP] + H2O in the cytosol. HMR_2154 (EC 2.3.1.85, 4.2.1.59), encoded by FASN. PMID 6137188, 8962082.
- but-2-enoyl-[ACP] + H+ + NADPH → butyryl-[ACP] + NADP+ in the cytosol. HMR_2155 (EC 2.1.3.85, 1.3.1.39), encoded by PECR or MECR or FASN.
- butyryl-[ACP] + malonyl-[ACP] → [ACP] + 3-oxohexanoyl-[ACP] + CO2 in the cytosol. HMR_2156 (EC 2.3.1.85, 2.3.1.41, 2.3.1.179), encoded by OXSM or FASN. PMID 11750882, 4452359, 6137188, 7567999, 7834997, 8962082.
- 3-oxohexanoyl-[ACP] + H+ + NADPH → D-3-hydroxyhexanoyl-[ACP] + NADP+ in the cytosol. HMR_2157 (EC 2.3.1.85, 2.3.1.86, 1.1.1.100), encoded by FASN. PMID 11750882, 4452359, 6137188, 7567999, 7834997, 8962082.
- D-3-hydroxyhexanoyl-[ACP] → (2E)-hexenoyl-[ACP] + H2O in the cytosol. HMR_2158 (EC 2.3.1.85, 4.2.1.59), encoded by FASN. PMID 7567999.
- (2E)-hexenoyl-[ACP] + H+ + NADPH → hexanoyl-[ACP] + NADP+ in the cytosol. HMR_2159 (EC 2.3.1.85, 1.3.1.39), encoded by FASN. PMID 7567999.
- hexanoyl-[ACP] + malonyl-[ACP] → [ACP] + 3-oxooctanoyl-[ACP] + CO2 in the cytosol. HMR_2160 (EC 2.3.1.85, 2.3.1.41, 2.3.1.179), encoded by OXSM or FASN. PMID 11750882, 4452359, 6137188, 7567999, 7834997, 8962082.
- 3-oxooctanoyl-[ACP] + H+ + NADPH → (R)-3-hydroxyoctanoyl-[ACP] + NADP+ in the cytosol. HMR_2161 (EC 2.3.1.85, 2.3.1.86, 1.1.1.100), encoded by FASN. PMID 11750882, 4452359, 6137188, 7567999, 7834997, 8962082.
- (R)-3-hydroxyoctanoyl-[ACP] → (2E)-octenoyl-[ACP] + H2O in the cytosol. HMR_2162 (EC 2.3.1.85, 4.2.1.59), encoded by FASN. PMID 7567999.
- (2E)-octenoyl-[ACP] + H+ + NADPH → NADP+ + octanoyl-[ACP] in the cytosol. HMR_2163 (EC 2.3.1.85, 1.3.1.39), encoded by FASN. PMID 7567999.
- malonyl-[ACP] + octanoyl-[ACP] → [ACP] + 3-oxodecanoyl-[ACP] + CO2 in the cytosol. HMR_2164 (EC 2.3.1.85, 2.3.1.41, 2.3.1.179), encoded by OXSM or FASN. PMID 11750882, 4452359, 6137188, 7567999, 7834997, 8962082.
- 3-oxodecanoyl-[ACP] + H+ + NADPH → (R)-3-hydroxydecanoyl-[ACP] + NADP+ in the cytosol. HMR_2165 (EC 2.3.1.85, 2.3.1.86, 1.1.1.100), encoded by FASN. PMID 11750882, 4452359, 6137188, 7567999, 7834997, 8962082.
- (R)-3-hydroxydecanoyl-[ACP] → (2E)-decenoyl-[ACP] + H2O in the cytosol. HMR_2166 (EC 2.3.1.85, 4.2.1.59), encoded by FASN. PMID 7567999.
- (2E)-decenoyl-[ACP] + H+ + NADPH → decanoyl-[ACP] + NADP+ in the cytosol. HMR_2167 (EC 2.3.1.85, 1.3.1.39), encoded by FASN. PMID 7567999.
- decanoyl-[ACP] + malonyl-[ACP] → [ACP] + 3-oxododecanoyl-[ACP] + CO2 in the cytosol. HMR_2168 (EC 2.3.1.85, 2.3.1.41, 2.3.1.179), encoded by OXSM or FASN. PMID 11750882, 4452359, 6137188, 7567999, 7834997, 8962082.
- 3-oxododecanoyl-[ACP] + H+ + NADPH → D-3-hydroxydodecanoyl-[ACP] + NADP+ in the cytosol. HMR_2169 (EC 2.3.1.85, 2.3.1.86, 1.1.1.100), encoded by FASN. PMID 11750882, 4452359, 6137188, 7567999, 7834997, 8962082.
- D-3-hydroxydodecanoyl-[ACP] → (2E)-dodecenoyl-[ACP] + H2O in the cytosol. HMR_2170 (EC 2.3.1.85, 4.2.1.59), encoded by FASN. PMID 7567999.
- (2E)-dodecenoyl-[ACP] + H+ + NADPH → dodecanoyl-[ACP] + NADP+ in the cytosol. HMR_2171 (EC 2.3.1.85, 1.3.1.39), encoded by FASN. PMID 7567999.
- dodecanoyl-[ACP] + malonyl-[ACP] → [ACP] + 3-oxotetradecanoyl-[ACP] + CO2 in the cytosol. HMR_2173 (EC 2.3.1.85, 2.3.1.41, 2.3.1.179), encoded by OXSM or FASN. PMID 11750882, 4452359, 6137188, 7567999, 7834997, 8962082.
- 3-oxotetradecanoyl-[ACP] + H+ + NADPH → HMA + NADP+ in the cytosol. HMR_2174 (EC 2.3.1.85, 2.3.1.86, 1.1.1.100), encoded by FASN. PMID 11750882, 4452359, 6137188, 7567999, 7834997, 8962082.
- HMA → (2E)-tetradecenoyl-[ACP] + H2O in the cytosol. HMR_2175 (EC 2.3.1.85, 4.2.1.59), encoded by FASN. PMID 7567999.
- (2E)-tetradecenoyl-[ACP] + H+ + NADPH → NADP+ + tetradecanoyl-[ACP] in the cytosol. HMR_2176 (EC 2.3.1.85, 1.3.1.39), encoded by FASN. PMID 7567999.
- malonyl-[ACP] + tetradecanoyl-[ACP] → [ACP] + 3-oxohexadecanoyl-[ACP] + CO2 in the cytosol. HMR_2178 (EC 2.3.1.85, 2.3.1.41, 2.3.1.179), encoded by OXSM or FASN. PMID 11750882, 4452359, 6137188, 7567999, 7834997, 8962082.
- 3-oxohexadecanoyl-[ACP] + H+ + NADPH → (R)-3-hydroxypalmitoyl-[ACP] + NADP+ in the cytosol. HMR_2179 (EC 2.3.1.85, 2.3.1.86, 1.1.1.100), encoded by FASN. PMID 11750882, 4452359, 6137188, 7567999, 7834997, 8962082.
- (R)-3-hydroxypalmitoyl-[ACP] → (2E)-hexadecenoyl-[ACP] + H2O in the cytosol. HMR_2180 (EC 2.3.1.85, 4.2.1.59), encoded by FASN. PMID 7567999.
- (2E)-hexadecenoyl-[ACP] + H+ + NADPH → hexadecanoyl-[ACP] + NADP+ in the cytosol. HMR_2181 (EC 2.3.1.85, 1.3.1.39), encoded by FASN. PMID 7567999.
- acetyl-CoA + ATP + HCO3- → ADP + H+ + malonyl-CoA + Pi in the cytosol. HMR_4156 (EC 6.4.1.2), encoded by ACACB or ACACA. PMID 7732023, 16854592, 18455495, 10677481, 16721829, 17126822, 235695, 24055, 6116153, 6116159, 6116163, 6138355, 9099716.
- acetyl-CoA + ATP + HCO3- → ADP + H+ + malonyl-CoA + Pi in the mitochondria. HMR_4295 (EC 6.4.1.2), encoded by ACACB. PMID 10677481, 16721829, 17126822, 235695, 24055, 6116153, 6116159, 6116163, 6138355, 7732023, 9099716.

Subsystem: Fatty acid biosynthesis (even-chain)